A KEGG organism pathway
Organism: Mycoplasma capricolum subsp. capricolum ATCC 27343 (Prokaryotes > Bacteria > Mycoplasmatota > Mycoplasma)
The steps and any description are KEGG's general ones. This genome's genes are matched to them by orthology.

Reactions:
- Pantetheine 4'-phosphate <=> Dephospho-CoA. ATP + Pantetheine 4'-phosphate <=> Diphosphate + Dephospho-CoA (R03035, EC 2.7.7.3). Catalysed by pantetheine-phosphate adenylyltransferase: coaD (MCAP_0232).
- Dephospho-CoA => CoA. ATP + Dephospho-CoA <=> ADP + CoA (R00130, EC 2.7.1.24). Catalysed by dephospho-CoA kinase: MCAP_0054.
- CoA + Apo-[acyl-carrier protein] => Acyl-carrier protein + Adenosine 3',5'-bisphosphate. CoA + Apo-[acyl-carrier protein] <=> Adenosine 3',5'-bisphosphate + Acyl-carrier protein (R01625, EC 2.7.8.7). Catalysed by holo-[acyl-carrier protein] synthase: MCAP_0400.

This pathway is Pantothenate and CoA biosynthesis - Mycoplasma capricolum subsp. capricolum ATCC 27343.
KEGG pathway mcp00770
Class: Metabolism > Metabolism of cofactors and vitamins
